One subsystem of Lactobacillus fermentum CECT 5716 (Tjmoutinho/Lactobacillus), a genome-scale metabolic model of Limosilactobacillus fermentum CECT 5716: 26 reactions and 28 genes.
The model file names no subsystems; reactions are grouped by the subsystem or pathway that their identifiers have in BiGG, VMH, KEGG or MetaCyc, so a group may be only a fragment of its pathway.

reaction | equation | compartment | EC | gene rule | PMID
Creatinine iminohydrolase | H2O + H+ + Creatinine ⇌ NH3 + N-Methylhydantoin | cytosol | 3.5.4.1, 3.5.4.21 | 712938_._3_._peg_._890 | -
1-Pyrroline-4-hydroxy-2-carboxylate aminohydrolase (decyclizing) | NH3 + 2,5-Dioxopentanoate → H2O + H+ + 1-Pyrroline-4-hydroxy-2-carboxylate | cytosol | 3.5.4.22 | 712938_._3_._peg_._892 | -
gamma-glutamyl-gamma aminobutyric acid dehydrogenase | H2O + NADP + gamma-glutamyl-gamma-butyraldehyde → NADPH + 2 H+ + gamma-Glutamyl-GABA | cytosol | 1.2.1.- | 712938_._3_._peg_._1018 | -
L-Arginine iminohydrolase | H2O + L-Arginine → NH3 + Citrulline | cytosol | 3.5.3.6 | 712938_._3_._peg_._262 or 712938_._3_._peg_._262 | -
N2-Acetyl-L-ornithine:2-oxoglutarate aminotransferase | 2-Oxoglutarate + N-Acetylornithine ⇌ L-Glutamate + 2-Acetamido-5-oxopentanoate | cytosol | 2.6.1.11 | 712938_._3_._peg_._813 | -
ATP:L-glutamate 5-phosphotransferase | ATP + L-Glutamate ⇌ ADP + L-Glutamyl 5-phosphate | cytosol | 2.7.2.11 | 712938_._3_._peg_._1666 or 712938_._3_._peg_._1667 or 712938_._3_._peg_._1668 | -
L-glutamate-5-semialdehyde:NADP+ 5-oxidoreductase (phosphorylating) | NADPH + H+ + L-Glutamyl 5-phosphate → NADP + Phosphate + L-Glutamate5-semialdehyde | cytosol | 1.2.1.41 | 712938_._3_._peg_._1663 or 712938_._3_._peg_._1664 or 712938_._3_._peg_._1665 | -
L-glutamate 5-semialdehyde dehydratase (spontaneous) | L-Glutamate5-semialdehyde → H2O + H+ + 1-Pyrroline-5-carboxylate | cytosol | - | - | -
L-Proline:NADP+ 5-oxidoreductase | NADP + L-Proline ⇌ NADPH + 2 H+ + 1-Pyrroline-5-carboxylate | cytosol | 1.5.1.2 | 712938_._3_._peg_._1716 | -
L-Proline:NAD+ 5-oxidoreductase | NAD + L-Proline ⇌ NADH + 2 H+ + 1-Pyrroline-5-carboxylate | cytosol | 1.5.1.2 | 712938_._3_._peg_._1716 | -
Acetyl-CoA:L-glutamate N-acetyltransferase | Acetyl-CoA + L-Glutamate → CoA + H+ + N-Acetyl-L-glutamate | cytosol | 2.3.1.1 | 712938_._3_._peg_._815 | -
N2-Acetyl-L-ornithine:L-glutamate N-acetyltransferase | L-Glutamate + N-Acetylornithine ⇌ Ornithine + N-Acetyl-L-glutamate | cytosol | 2.3.1.35 | 712938_._3_._peg_._815 | -
L-ornithine carboxy-lyase (putrescine-forming) | Ornithine + H+ → CO2 + Putrescine | cytosol | 4.1.1.17 | 712938_._3_._peg_._1008 | -
L-ornithine ammonia-lyase (cyclizing; L-proline-forming) | Ornithine → NH3 + L-Proline | cytosol | 4.3.1.12 | 712938_._3_._peg_._1109 or 712938_._3_._peg_._1110 | -
L-Arginine:4-aminobutanoate amidinotransferase | L-Arginine + GABA ⇌ Ornithine + 4-Guanidinobutanoate | cytosol | 2.1.4.1 | 712938_._3_._peg_._2155 | -
Carbamoyl-phosphate:L-ornithine carbamoyltransferase | Ornithine + Carbamoylphosphate → Phosphate + H+ + Citrulline | cytosol | 2.1.3.3 | 712938_._3_._peg_._260 | -
4-Guanidinobutanoate amidinohydrolase | H2O + 4-Guanidinobutanoate ⇌ Urea + GABA | cytosol | 3.5.3.7 | 712938_._3_._peg_._1082 | -
ATP:N-acetyl-L-glutamate 5-phosphotransferase | ATP + N-Acetyl-L-glutamate ⇌ ADP + n-acetylglutamyl-phosphate | cytosol | 2.7.2.8 | 712938_._3_._peg_._814 or 712938_._3_._peg_._814 | -
N-acetyl-L-glutamate-5-semialdehyde:NADP+ 5-oxidoreductase (phosphrylating) | NADPH + H+ + n-acetylglutamyl-phosphate → NADP + Phosphate + 2-Acetamido-5-oxopentanoate | cytosol | 1.2.1.38 | 712938_._3_._peg_._816 | -
4-Guanidinobutanamide amidohydrolase | H2O + 4-Guanidinobutanamide → NH3 + 4-Guanidinobutanoate | cytosol | 3.5.1.4 | 712938_._3_._peg_._309 | -
L-Arginine amidinohydrolase | H2O + L-Arginine → Ornithine + Urea | cytosol | 3.5.3.1 | 712938_._3_._peg_._2051 | -
carbamoyl-phosphate:N2-acetyl-L-ornithine carbamoyltransferase | Carbamoylphosphate + N-Acetylornithine → Phosphate + H+ + N-Acetyl-L-citrulline | cytosol | 2.1.3.9 | 712938_._3_._peg_._2154 or 712938_._3_._peg_._2159 | -
4-aminobutanal:NAD+ 1-oxidoreductase | H2O + NAD + 4-Aminobutanal → NADH + 2 H+ + GABA | cytosol | 1.2.1.-, 1.2.1.19, 1.2.1.3 | 712938_._3_._peg_._1018 | -
rxn05126 | H2O + NAD + gamma-glutamyl-gamma-butyraldehyde → NADH + 2 H+ + gamma-Glutamyl-GABA | cytosol | 1.2.1.- | 712938_._3_._peg_._1018 | -
N2-succinyl-L-arginine iminohydrolase (decarboxylating) | 2 H2O + 2 H+ + N2-Succinyl-L-arginine → CO2 + 2 NH3 + N2-Succinyl-L-ornithine | cytosol | 2.6.1.69, 3.5.3.23 | 712938_._3_._peg_._262 | -
Urea-1-carboxylate amidohydrolase | H2O + 3 H+ + Allophanate → 2 CO2 + 2 NH3 | cytosol | 3.5.1.54 | (712938_._3_._peg_._2014 or 712938_._3_._peg_._2015) and 712938_._3_._peg_._2013 | -

Genes: 712938_._3_._peg_._1666, 712938_._3_._peg_._1667, 712938_._3_._peg_._1668, 712938_._3_._peg_._815, 712938_._3_._peg_._890, 712938_._3_._peg_._1008, 712938_._3_._peg_._892, 712938_._3_._peg_._1018, 712938_._3_._peg_._262, 712938_._3_._peg_._1109, 712938_._3_._peg_._1110, 712938_._3_._peg_._813, 712938_._3_._peg_._309, 712938_._3_._peg_._1082, 712938_._3_._peg_._814, 712938_._3_._peg_._2051, 712938_._3_._peg_._1716, 712938_._3_._peg_._2154, 712938_._3_._peg_._2159, 712938_._3_._peg_._2155, 712938_._3_._peg_._1663, 712938_._3_._peg_._1664, 712938_._3_._peg_._1665, 712938_._3_._peg_._816, 712938_._3_._peg_._2014, 712938_._3_._peg_._2015, 712938_._3_._peg_._2013, 712938_._3_._peg_._260

Subsystem: Arginine and proline metabolism